One subsystem of BiGGr 562_28744, a genome-scale metabolic model of Escherichia coli (genome 562.28744): 331 reactions.
The model file names no subsystems; reactions are grouped by the subsystem or pathway that their identifiers have in BiGG, VMH, KEGG or MetaCyc, so a group may be only a fragment of its pathway.

Boundary reactions, extracellular space, both ways: hydrogenphosphate; carbon dioxide; iron(3+); hydron; manganese(2+); iron(2+); D-glucopyranose; zinc(2+); magnesium(2+); cob(I)alamin(1-); calcium(2+); nickel(2+); copper(2+); selenate; cobalt(2+); water; molybdate; sulfate; ammonium; potassium(1+); sodium(1+); chloride; dioxygen; tungstate; selenite(2-).

Boundary reactions, extracellular space, leaves the system: L-methionine; L-methionine (S)-S-oxide; N-acetyl-D-glucosamine; cellobiose; (R)-carnitine; hypoxanthine; L-isoleucine zwitterion; choline; (S)-lactate; L-leucine zwitterion; D-gluconate; nitrate; L-ornithinium(1+); L-glutamine; L-proline; glycerol; D-mannopyranose; adenine; gamma-aminobutyric acid; acetate; 2-oxoglutarate(2-); L-alanine; L-argininium(1+); L-aspartate(1-); pyruvate; succinate(2-); thymidine; D-ribofuranose; L-tyrosine; cytidine; 2'-deoxycytidine; fumarate(2-); D-glucitol; L-glutamate(1-); guanine; biotinate; 1,4-butanediammonium; spermidine(3+); thymine; xanthosine; 1-(5-hydroxy-2-oxo-2,3-dihydroimidazol-4-yl)urea; uracil; L-valine zwitterion; 7H-xanthine; 2'-deoxyguanosine; aldehydo-L-arabinose; beta-D-fructofuranose; alpha-D-galactose; D-xylopyranose; 2'-deoxyuridine; formate; glycine; dihydrogen; L-lysinium(1+); L-serine; thiamine(1+); L-tryptophan zwitterion; 2'-deoxyinosine; FMN; glutathione disulfide(2-); trimethylamine N-oxide; acetaldehyde; melibiose; sucrose; alpha,alpha-trehalose; palmitoleate; (R)-lactate; myristoleate; hydrogen sulfide; glutathionate(1-); meso-2,6-diaminopimelic acid dizwitterion; N-acetyl-beta-neuraminate; adenosine 5'-monophosphate(2-); dihydroxyacetone; alpha-L-fucose; D-Methionine; L-tartrate(2-); taurine; Maltopentaose; D-glyceraldehyde; D-glucopyranuronate; NMN(-); carbamimidic acid; beta-D-fructofuranose 6-phosphate(2-); L-rhamnopyranose; tetradecanoate; glycolate; D-glucopyranose 6-phosphate(2-); 2-dehydro-3-deoxy-D-gluconate; S-methyl-L-methionine; galactarate(2-); L-idonate; 3H-indole; trans-3-coumarate; acetoacetate; N-acetyl-D-mannosamine; aldehydo-D-galacturonate; adenosine; inosine; sn-glycerol 3-phosphate(2-); butyrate; lactose; octadecanoate; nicotinate; 2'-deoxyadenosine; D-serine; alpha-D-glucosamine 6-phosphate(1-); cadaverine(2+); oleate; cyanate; D-galactonate; glycine betaine; sulfite; L-ascorbic acid; beta-alanine; agmatinium(2+); myo-inositol hexakisphosphate(12-); hydrogenphosphite; hexanoate; L-lyxopyranose; N-Acetylmuramate; decanoate; aldehydo-D-allose; octanoate; 4-(trimethylammonio)butanoate; L-xylulose; GDP(3-); GTP(4-); trimethylammonium; D-fructofuranuronate; Maltotriose; cobinamide; Aerobactin; Coprogen; methane; cobamamide; propionate; nitric oxide; Flavin adenine dinucleotide oxidized; methanol; Fe(III)dicitrate; Fe(III)hydroxamate; Ferrichrome; Fe-enterobactin; Generic ferrioxamine-Fe-III; 3'-AMP(2-); guanosine 3'-monophosphate(2-); 3'-UMP(2-); D-glycerate; (enterobacterial common antigen)x4 core oligosaccharide lipid A.

Boundary reactions, extracellular space, leaves the system: (R)-malate(2-); mercury(2+); ferroheme b(2-); methanesulfonate; 2',3'-cyclic AMP(1-); 2',3'-cyclic GMP(1-); 2',3'-cyclic UMP(1-); sulfonatoacetate; butane-1-sulfonate; ethanesulfonate; tyraminium; IMP(2-); Fe(III)hydoxamate, unloaded; 2,3-diaminopropionate; cadmium(2+); enterobactin; Ferrichrome minus Fe(III); L-cysteinylglycine zwitterion; N,N'-diacetylchitobiose; guanosine 5'-monophosphate(2-); hydrogen peroxide; uridine 5'-monophosphate(2-); pyridoxaminium(1+); fructosyllysine(1+); Phosphoethanolamine KDO(2)-lipid (A); Hepta-acylated core oligosaccharide lipid A (E. coli); ethanolaminium(1+); hexadecanoate; D-glucarate(2-); D-alanine; D-mannitol; maltose; (R)-pantothenate; L-asparagine; citrate(3-); (S)-malate(2-); nitrite; 2-ammonio-2-deoxy-D-glucopyranose; myo-inositol; L-phenylalanine zwitterion; L-threonine zwitterion; uridine; dodecanoate; D-ribofuranose 5-phosphate(2-); glycerol 2-phosphate(2-); Hepta-acylated KDO(2)-lipid (A); cytidine 5'-monophosphate(2-); Maltohexaose; cytosine; ethanol; glycerophosphatidylethanolamine; phenylacetaldehyde; L-histidine zwitterion; dimethyl sulfoxide; (S)-propane-1,2-diol; 3-phenylpropionate; N-acetyl-alpha-D-glucosamine 1-phosphate(2-); galactitol; 1-phosphonato-alpha-D-glucuronate(3-); O-phosphonato-L-threonine(2-); formaldehyde; pyridoxine; N-acetyl-alpha-D-galactosamine; sulfur dioxide; dimethyl sulfide; N-acetyl-alpha-D-galactosamine 1-phosphate(2-); hydrogen cyanide; O(4)-phosphonatotyrosine(2-); UDP-N-acetyl-alpha-D-glucosamine(2-); UDP-N-acetyl-alpha-D-galactosamine(2-); UDP-alpha-D-glucose(2-); UDP-alpha-D-galactose(2-); UDP-alpha-D-glucuronate(3-); 1,4-alpha-D-glucan; O-phosphonato-L-serine(2-); 5'-xanthylate(2-); 2'-deoxyadenosine 5'-monophosphate(2-); 2'-deoxyinosine 5'-phosphate(2-); isethionate; arsenite(3-); thiocyanate; Ferric 2,3-dihydroxybenzoylserine; Ferroxamine minus Fe(3); choline alfoscerate; sn-glycero-3-phosphoglycerol(1-); 1-(sn-glycero-3-O-phosphonato)-1D-myo-inositol; sn-glycero-3-phosphoserine(1-); 2-phenylethanaminium; 3,4-dihydroxyphenylacetaldehyde; L-cysteine zwitterion; guanosine; orotate; 2-(alpha-D-mannosyl)-D-glycerate; L-methionine (R)-S-oxide; 2'-deoxyguanosine 5'-monophosphate(2-); (4-hydroxyphenyl)acetaldehyde; 3-(3-hydroxyphenyl)propanoate; alpha-D-mannose 6-phosphate(2-); Thiosulfate; dinitrogen oxide; Maltotetraose; D-alanyl-D-alanine zwitterion; dTMP(2-); (R)-lipoic acid; pyridoxal; D-glucopyranose 1-phosphate(2-); L-prolinylglycine zwitterion; beta-D-galactose; dUMP(2-); (R)-propane-1,2-diol; superoxide; alpha-D-galactose 1-phosphate(2-); 2'-deoxycytosine 5'-monophosphate(2-); 2',3'-cyclic CMP(1-); 3'-CMP(2-); 7H-purine-2,6,8-triol; shikimate; Coprogen unloaded (no Fe(III)); silver(1+); D-cysteine zwitterion; O-acetyl-L-serine; copper(1+); aerobactinate(3-); dopaminium(1+); D-tartrate(2-); L-galactonate; L-homoserine; (S)-carnitine; L-alanine-D-glutamate-meso-2,6-diaminoheptanedioate-D-alanine; 5-dehydro-D-gluconate; L-alanine-D-glutamate-meso-2,6-diaminoheptanedioate; psicosyllysine(1+); N-Acetyl-D-glucosamine(anhydrous)N-Acetylmuramic acid; propanal; L-alanyl-D-glutamate(1-); S-methyl-5-thio-D-ribofuranose; L-alanyl-L-glutamate(1-); tetracycline zwitterion; minocycline zwitterion; hydroquinone O-beta-D-glucopyranoside; D-xylonate; (2R,4S)-2-methyltetrahydrofuran-2,3,3,4-tetrol; doxorubicin; 3-sulfopropanediol(1-); caesium(1+); Fusidic acid; methylphosphonate(1-); chloramphenicol; novobiocin; 2-deoxy-D-glucopyranose.

Boundary reactions, extracellular space, leaves the system: 6-sulfo-alpha-D-quinovose(1-); N-(4-aminobenzoyl)-L-glutamate; rifampicin; 1-O-methyl-Beta-D-glucuronate; (-)-quinic acid; 3-hydroxypropionate.

Subsystem: Extracellular exchange